Cardiolipin Biosynthesis CL(13:0/14:0/i-21:0/25:0) (SMP0225855)

Organism: Homo sapiens
Category: Metabolite Pathway / Metabolic

Summary:
Cardiolipin (CL) is an important component of the inner mitochondrial membrane where it constitutes about 20% of the total lipid composition. It is essential for the optimal function of numerous enzymes that are involved in mitochondrial energy metabolism (Wikipedia). Cardiolipin biosynthesis occurs mainly in the mitochondria, but there also exists an alternative synthesis route for CDP-diacylglycerol that takes place in the endoplasmic reticulum. This second route may supplement this pathway. All membrane-localized enzymes are coloured dark green in the image. First, dihydroxyacetone phosphate (or glycerone phosphate) from glycolysis is used by the cytosolic enzyme glycerol-3-phosphate dehydrogenase [NAD(+)] to synthesize sn-glycerol 3-phosphate. Second, the mitochondrial outer membrane enzyme glycerol-3-phosphate acyltransferase esterifies an acyl-group to the sn-1 position of sn-glycerol 3-phosphate to form 1-acyl-sn-glycerol 3-phosphate (lysophosphatidic acid or LPA). Third, the enzyme 1-acyl-sn-glycerol-3-phosphate acyltransferase converts LPA into phosphatidic acid (PA or 1,2-diacyl-sn-glycerol 3-phosphate) by esterifying an acyl-group to the sn-2 position of the glycerol backbone. PA is then transferred to the inner mitochondrial membrane to continue cardiolipin synthesis. Fourth, magnesium-dependent phosphatidate cytidylyltransferase catalyzes the conversion of PA into CDP-diacylglycerol. Fifth, CDP-diacylglycerol--glycerol-3-phosphate 3-phosphatidyltransferase synthesizes phosphatidylglycerophosphate (PGP). Sixth, phosphatidylglycerophosphatase and protein-tyrosine phosphatase dephosphorylates PGP to form phosphatidylglycerol (PG). Last, cardiolipin synthase catalyzes the synthesis of cardiolipin by transferring a phosphatidyl group from a second CDP-diacylglycerol to PG. It requires a divalent metal cation cofactor.

References:
PMID 16678169, PMID 21173190, PMID 22409430, PMID 16460752, PMID 24549054, PMID 7772607, PMID 14702039, PMID 17974005